One subsystem of SRR9220428.asm1 (Gibbons-Lab/2021_microbiome_course_data), a genome-scale metabolic model of an organism or community that the file does not name: 3 reactions and 7 genes.
The model file names no subsystems; reactions are grouped by the subsystem or pathway that their identifiers have in BiGG, VMH, KEGG or MetaCyc, so a group may be only a fragment of its pathway.

1. Acid phosphatase (FMN), EC 3.1.3.102, 3.1.3.2
   FMN C17H19N4O9P + H2O -> Phosphate + Riboflavin C17H20N4O6  (cytosol)
   Genes: k141_127_44 or k141_152_59 or k141_179_87 or k141_81_131

2. GTP cyclohydrolase II
   GTP + 3 H2O -> 2 5 Diamino 6 hydroxy 4 5 phosphoribosylamino pyrimidine + Formate + 2 H+ + Diphosphate  (cytosol)
   Genes: k141_106_65 or k141_162_80

3. Diaminohydroxyphosphoribosylaminopyrimidine deaminase
   2 5 Diamino 6 hydroxy 4 5 phosphoribosylamino pyrimidine + H2O + H+ -> 5-Amino-6-(5'-phosphoribosylamino)uracil + Ammonium  (cytosol)
   Genes: k141_152_26

Subsystem: Riboflavin metabolism